Butanoate metabolism in Streptococcus gallolyticus (strain ATCC 43143 / F-1867)
Subsystem of Path2Models BMID000000142072, a genome-scale metabolic model of Streptococcus gallolyticus (strain ATCC 43143 / F-1867). It holds 11 reactions and 15 genes.
The model assigns no subsystems; reactions are grouped by the KEGG pathway of their KEGG reaction, so a group may be only a fragment of its pathway. Arrows are two-way because the pipeline did not curate directions.

1. Succinate-semialdehyde:NAD+ oxidoreductase, EC 1.2.1.16, 1.2.1.24
   2 H(+) + NADH(2-) + succinate(2-) ⇌ 4-oxobutanoate + H2O + NAD(+)  (intracellular)
   Genes: SGGB_0908
   KEGG R00713

2. butanal:NAD+ oxidoreductase (CoA-acylating), EC 1.2.1.10, 1.2.1.57
   H(+) + NADH(2-) + butanoyl-CoA ⇌ butanal + CoA + NAD(+)  (intracellular)
   Genes: SGGB_0262
   KEGG R01172

3. (R,R)-Butane-2,3-diol:NAD+ oxidoreductase, EC 1.1.1.4
   H(+) + NADH(2-) + (R)-acetoin ⇌ (R,R)-butane-2,3-diol + NAD(+)  (intracellular)
   Genes: SGGB_0459
   KEGG R02946

4. (R)-Acetoin:NAD+ oxidoreductase, EC 1.1.1.303, 1.1.1.4, 1.1.1.5
   H(+) + NADH(2-) + butane-2,3-dione ⇌ (R)-acetoin + NAD(+)  (intracellular)
   Genes: SGGB_0459
   KEGG R02855

5. 2-Acetolactate carboxy-lyase, EC 4.1.1.5
   H(+) + 2-acetyllactate ⇌ CO(2) + (R)-acetoin  (intracellular)
   Genes: SGGB_0826
   KEGG R02947, R02948

6. pyruvate:pyruvate acetaldehydetransferase (decarboxylating), EC 2.2.1.6, 4.1.3.18
   H(+) + 2 pyruvate ⇌ CO(2) + 2-acetyllactate  (intracellular)
   Genes: SGGB_0333 or SGGB_0334 or SGGB_0825
   KEGG R00006, R00226

7. pyruvate:ferredoxin 2-oxidoreductase (CoA-acetylating), EC 1.2.7.-, 1.2.7.1
   H(+) + CO(2) + reduced ferredoxin + acetyl-CoA(4-) ⇌ CoA + oxidized ferredoxin + pyruvate  (intracellular)
   Genes: SGGB_0852 or SGGB_0853 or SGGB_0854 or SGGB_0855 or SGGB_1936
   KEGG R01196

8. Acetyl-CoA:formate C-acetyltransferase, EC 1.97.1.4, 2.3.1.54
   CoA + pyruvate ⇌ acetyl-CoA(4-) + formate  (intracellular)
   Genes: SGGB_1936 or SGGB_0852 or SGGB_0853 or SGGB_0854 or SGGB_0855
   KEGG R00212

9. acetyl-CoA:acetoacetyl-CoA C-acetyltransferase (thioester-hydrolysing, carboxymethyl-forming), EC 2.3.3.10, 4.1.3.5
   H(+) + CoA + (3S)-3-hydroxy-3-methylglutaryl-CoA(5-) ⇌ acetoacetyl-CoA(4-) + H2O + acetyl-CoA(4-)  (intracellular)
   Genes: SGGB_1253
   KEGG R01978

10. Succinate-semialdehyde:NADP+ oxidoreductase, EC 1.2.1.16, 1.2.1.79
   2 H(+) + succinate(2-) + NADPH ⇌ 4-oxobutanoate + H2O + NADP(+)  (intracellular)
   Genes: SGGB_0908
   KEGG R00714

11. Succinate:ubiquinone oxidoreductase, EC 1.3.5.1
   succinate(2-) + Ubiquinone ⇌ Ubiquinol + fumarate(2-)  (intracellular)
   Genes: SGGB_0877 or SGGB_1913
   KEGG R02164

Genes: SGGB_0908, SGGB_1253, SGGB_0333, SGGB_0334, SGGB_0825, SGGB_1936, SGGB_0852, SGGB_0853, SGGB_0854, SGGB_0855, SGGB_0262, SGGB_0826, SGGB_0459, SGGB_0877, SGGB_1913